Reactions with no subsystem in Sinorhizobium meliloti 1021 (part 3 of 3)
Subsystem of Sinorhizobium_meliloti_1021_SEED_model (diCenzo-GC/S_meliloti_TnSeq_redundancy), a genome-scale metabolic model of Sinorhizobium meliloti 1021. It holds 460 reactions and 370 genes.

282. 4-methyl-3-oxo-pentanoyl-ACP:NADP+ oxidoreductase, EC 1.1.1.0
   H+ + 4-methyl-3-oxo-pentanoyl-ACP + NADPH <=> NADP + 4-methyl-3-hydroxy-pentanoyl-ACP  (cytosol_0)
   Genes: smc02522 or smc00778 or smc00264 or smb20871 or sma1629 or sma1398 or smc02037 or smc00372 or smc01157 or smc00136 or smc01571 or sma2019 or smc00572 or smc04391 or smc02041 or smb21474 or sma2165 or sma1367 or smb20210 or smc01991 or sma1629 or smc00268 or smc00880

283. 4-methyl-3-hydroxy-pentanoyl-ACP hydro-lyase, EC 4.2.1.0
   4-methyl-3-hydroxy-pentanoyl-ACP <=> H2O + 4-methyl-trans-pent-2-enoyl-ACP  (cytosol_0)
   Genes: smc02092 or smc04277

284. 4-methyl-trans-pent-2-enoyl-ACP:NADP+ oxidoreductase (A-specific), EC 1.3.1.0
   H+ + 4-methyl-trans-pent-2-enoyl-ACP + NADPH => NADP + 4-methyl-pentanoyl-ACP  (cytosol_0)
   Genes: smb20493

285. 4-methyl-trans-pent-2-enoyl-ACP:NAD+ oxidoreductase (A-specific), EC 1.3.1.0
   H+ + NADH + 4-methyl-trans-pent-2-enoyl-ACP => NAD + 4-methyl-pentanoyl-ACP  (cytosol_0)
   Genes: smc00005 or smc00326

286. 5-methyl-3-oxo-hexanoyl-ACP:NADP+ oxidoreductase, EC 1.1.1.0
   5-methyl-3-oxo-hexanoyl-ACP + H+ + NADPH <=> NADP + 5-methyl-3-hydroxy-hexanoyl-ACP  (cytosol_0)
   Genes: smc02522 or smc00778 or smc00264 or smb20871 or sma1629 or sma1398 or smc02037 or smc00372 or smc01157 or smc00136 or smc01571 or sma2019 or smc00572 or smc04391 or smc02041 or smb21474 or sma2165 or sma1367 or smb20210 or smc01991 or sma1629 or smc00268 or smc00880

287. 5-methyl-3-hydroxy-hexanoyl-ACP hydro-lyase, EC 4.2.1.0
   5-methyl-3-hydroxy-hexanoyl-ACP <=> H2O + 5-methyl-trans-hex-2-enoyl-ACP  (cytosol_0)
   Genes: smc02092 or smc04277

288. 5-methyl-trans-hex-2-enoyl-ACP:NADP+ oxidoreductase (A-specific), EC 1.3.1.0
   H+ + 5-methyl-trans-hex-2-enoyl-ACP + NADPH => NADP + 5-methyl-hexanoyl-ACP  (cytosol_0)
   Genes: smb20493

289. 5-methyl-trans-hex-2-enoyl-ACP:NAD+ oxidoreductase (A-specific), EC 1.3.1.0
   H+ + NADH + 5-methyl-trans-hex-2-enoyl-ACP => 5-methyl-hexanoyl-ACP + NAD  (cytosol_0)
   Genes: smc00005 or smc00326

290. aminopeptidase
   H+ + H2O + met-L-ala-L <=> L-Methionine + L-Alanine  (cytosol_0)
   Genes: sma1473 or smc02825 or (smb21002 or smc00298) or smc00585 or smc02370

291. aminopeptidase
   H2O + ala-L-Thr-L <=> L-Threonine + L-Alanine  (cytosol_0)
   Genes: smc02825 or sma1473 or smc02370 or (smb21002 or smc00298) or smc00585

292. aminopeptidase
   H2O + ala-L-glu-L <=> L-Glutamate + L-Alanine  (cytosol_0)
   Genes: smc02825 or sma1473 or smc02370 or (smb21002 or smc00298) or smc00585

293. (5-Glutamyl)-peptide:amino-acid 5-glutamyltransferase, EC 2.3.2.2
   L-3-Cyanoalanine + H+ + L-Glutamate => gamma-Glutamyl-3-aminopropiononitrile + H2O + CO2  (cytosol_0)
   Genes: smb20585

294. aminopeptidase
   H2O + gly-glu-L <=> L-Glutamate + Glycine  (cytosol_0)
   Genes: smc02825 or sma1473 or smc02370 or (smb21002 or smc00298) or smc00585

295. Hydrogenobyrinate  <=> Hydrogenobyrinate a,c diamide
   2 ATP + H2O + Hydrogenobyrinate + 2 L-Glutamine <=> Hydrogenobyrinate diamide + PPi + 2 L-Glutamate + 2 ADP  (cytosol_0)
   Genes: smc04282

296. 4-Hydroxy-L-glutamate:2-oxoglutarate aminotransferase, EC 2.6.1.23
   4-Hydroxy-L-glutamate + 2-Oxoglutarate <=> 4-Hydroxy-2-oxoglutarate + L-Glutamate  (cytosol_0)
   Genes: smc04326 or smc01578 or smc00294 or smc00387 or smc02262 or smb20039 or smc01969 or smc04386

297. 10-Formyltetrahydrofolate:L-glutamate ligase (ADP-forming), EC 6.3.2.17
   10-Formyltetrahydrofolate + ATP + L-Glutamate => H+ + Phosphate + ADP + 10-Formyl-THF-L-glutamate  (cytosol_0)
   Genes: smc02763 and smc02763

298. N-methyl-L-glutamate synthase, EC 2.1.1.21
   N5-Methyl-L-glutamine + L-Glutamate + H2O <=> L-Glutamate + N-Methyl-L-glutamate + NH3  (cytosol_0)
   Genes: smc02610 and smc02611 and smc02612

299. N-methyl glutamate dehydrogenase, EC 1.5.99.5
   H2O + NADH + N-Methyl-L-glutamate <=> NAD + Formaldehyde + L-Glutamate  (cytosol_0)
   Genes: smc02605 and smc02606 and smc02607 and smc02608

300. N-acetylglutaminylglutamine amide synthase
   N-acetylglutaminylglutamine + L-Glutamine <=> N-acetylglutaminylglutamine amide + L-Glutamate  (cytosol_0)
   Genes: smb20481

301. dimethylamine monooxygenase, EC 1.14.13.-
   H+ + O2 + NADH + (CH3)2NH <=> H2O + NAD + Formaldehyde + Methanamine  (cytosol_0)
   Genes: smc04150 and smc04151 and smc04152 and smc04153

302. Stachydrine N-demethylation, EC 1.14.13.-
   H+ + O2 + NADH + Stachydrine <=> H2O + NAD + Formaldehyde + N-methyl-L-proline  (cytosol_0)
   Genes: sma0751 and sma0752 and sma0753

303. N-methyl-L-proline N-demethylation, EC 1.5.3.-
   N-methyl-L-proline + H2O + O2 <=> H2O2 + Formaldehyde + L-Proline  (cytosol_0)
   Genes: smb21570

304. aminopeptidase, EC 3.4.13.18
   gly-asp-L + H2O <=> L-Aspartate + Glycine  (cytosol_0)
   Genes: smc02825 or sma1473 or smc02370 or (smb21002 or smc00298) or smc00585

305. Gly-Cys aminopeptidase, EC 3.4.11.2
   Gly-Cys + H2O <=> L-Cysteine + Glycine  (cytosol_0)
   Genes: smc02825 or sma1473 or smc02370 or (smb21002 or smc00298) or smc00585

306. aminopeptidase
   gly-asn-L + H2O <=> L-Asparagine + Glycine  (cytosol_0)
   Genes: smc02825 or sma1473 or smc02370 or (smb21002 or smc00298) or smc00585

307. Gly-Leu aminopeptidase, EC 3.4.11.2
   Gly-Leu + H2O <=> L-Leucine + Glycine  (cytosol_0)
   Genes: smc02825 or sma1473 or smc02370 or (smb21002 or smc00298) or smc00585

308. aminopeptidase, EC 3.4.13.18
   H2O + L-alanylglycine <=> L-Alanine + Glycine  (cytosol_0)
   Genes: smc02825 or sma1473 or smc02370 or (smb21002 or smc00298) or smc00585

309. aminopeptidase, EC 3.4.13.18
   H2O + Gly-Gln <=> L-Glutamine + Glycine  (cytosol_0)
   Genes: smc02825 or sma1473 or smc02370 or (smb21002 or smc00298) or smc00585

310. Gly-Phe aminopeptidase, EC 3.4.11.2
   Gly-Phe + H2O <=> L-Phenylalanine + Glycine  (cytosol_0)
   Genes: smc02825 or sma1473 or smc02370 or (smb21002 or smc00298) or smc00585

311. Gly-Try aminopeptidase, EC 3.4.11.2
   H2O + Gly-Tyr <=> L-Tyrosine + Glycine  (cytosol_0)
   Genes: smc02825 or sma1473 or smc02370 or (smb21002 or smc00298) or smc00585

312. aminopeptidase, EC 3.4.13.18
   Gly-Met + H2O <=> L-Methionine + Glycine  (cytosol_0)
   Genes: smc02825 or sma1473 or smc02370 or (smb21002 or smc00298) or smc00585

313. thiazole phosphate synthesis
   ATP + 1-deoxy-D-xylulose5-phosphate + L-Tyrosine + L-Cysteine => 4-Hydroxy-benzylalcohol + AMP + 4-Methyl-5--2-phosphoethyl-thiazole + L-Alanine + H2O + CO2 + PPi  (cytosol_0)
   Genes: smb23463 and smb20617

314. aminopeptidase, EC 3.4.13.18
   H2O + ala-L-asp-L <=> L-Aspartate + L-Alanine  (cytosol_0)
   Genes: smc02825 or sma1473 or smc02370 or (smb21002 or smc00298) or smc00585

315. aminopeptidase, EC 3.4.13.18
   H2O + Ala-His <=> L-Histidine + L-Alanine  (cytosol_0)
   Genes: smc02825 or sma1473 or smc02370 or (smb21002 or smc00298) or smc00585

316. aminopeptidase, EC 3.4.13.18
   H2O + Ala-Gln <=> L-Glutamine + L-Alanine  (cytosol_0)
   Genes: smc02825 or sma1473 or smc02370 or (smb21002 or smc00298) or smc00585

317. N-acetylglutaminylglutamine synthase
   2 L-Glutamine + Acetyl-CoA <=> N-acetylglutaminylglutamine + CoA + H2O + H+  (cytosol_0)
   Genes: smb20482

318. O-Succinyl-L-homoserine succinate-lyase (adding cysteine), EC 2.5.1.48
   Succinate + Cystathionine <=> L-Cysteine + O-Succinyl-L-homoserine  (cytosol_0)
   Genes: smc02595 or smc01976 or smc01666

319. sulphur atom for Fe–S cluster biogenesis, EC 2.8.1.7
   L-Cysteine => L-Alanine + S  (cytosol_0)
   Genes: smc00529

320. Iron sulfur cluster assembly
   4 Fe2+ + 2 S => Iron sulfur cluster  (cytosol_0)
   Genes: smc01006

321. Symbiosis cofactors
   hemeO + Molybdate + Iron sulfur cluster + Mg + ATP + H+ + H+ + Homocitrate + Thiamin + Oxidized glutathione + Pyridoxol + Calomide => Symbiosis cofactors  (cytosol_0)
   Genes: none (spontaneous)

322. Threonine phosphate synthase, EC 2.7.1.177
   ATP + L-Threonine <=> ADP + L-Threonine phosphate  (cytosol_0)
   Genes: unknown gene

323. Lactose galactohydrolase, EC 3.2.1.108
   H2O + LACT <=> D-Glucose + Galactose  (cytosol_0)
   Genes: smb21655

324. xylose isomerase, EC 5.3.1.5
   D-Glucose <=> D-Fructose  (cytosol_0)
   Genes: smc03163

325. ATP:D-fructose 6-phosphotransferase, EC 2.7.1.1
   ATP + D-Fructose <=> D-fructose-6-phosphate + ADP  (cytosol_0)
   Genes: smc02167 or smc02846 or smb21374 or smc02164

326. Pyrophosphate:D-fructose-6-phosphate 1-phosphotransferase, EC 2.7.1.90
   D-fructose-6-phosphate + PPi <=> H+ + Phosphate + D-fructose-1,6-bisphosphate  (cytosol_0)
   Genes: smc01852

327. D-Glucose-6-phosphate ketol-isomerase, EC 5.3.1.9
   D-glucose-6-phosphate <=> D-fructose-6-phosphate  (cytosol_0)
   Genes: smc02042

328. D-Mannose-6-phosphate ketol-isomerase, EC 5.3.1.8
   D-mannose-6-phosphate <=> D-fructose-6-phosphate  (cytosol_0)
   Genes: smc03111

329. Lactulose galactohydrolase, EC 3.2.1.108
   H2O + Lactulose <=> D-Fructose + Galactose  (cytosol_0)
   Genes: smb21655

330. Psicose isomerase
   D-Psicose <=> D-Fructose  (cytosol_0)
   Genes: smb20488

331. Methyl beta D galactoside galactohydrolase, EC 3.2.1.108
   H2O + Methyl beta-D-galactoside <=> Methane + Galactose  (cytosol_0)
   Genes: smb21655

332. iron (III) dicitrate transport via ABC system
   fe3 [extracellular_0] + 2 Citrate [extracellular_0] + ATP [cytosol_0] + H2O [cytosol_0] => fe3 [cytosol_0] + H+ [cytosol_0] + 2 Citrate [cytosol_0] + Phosphate [cytosol_0] + ADP [cytosol_0]
   Genes: smb21430

333. Citrate oxaloacetate-lyase ((pro-3S)-CH2COO- -->acetate), EC 4.1.3.6
   Citrate <=> Oxaloacetate + Acetate  (cytosol_0)
   Genes: smc03793

334. rhizobactin 1021 synthase
   2 Rhizobactin core + Decanoate <=> 2 Acetate + Rhizobactin  (cytosol_0)
   Genes: sma2339

335. Nod factor backbone deacetylase
   tetra-GlcNac + H2O <=> Acetate + H+ + deacetylated tetra-GlcNac  (cytosol_0)
   Genes: sma0868

336. Nod factor acetyltransferase
   deacetylated tetra-GlcNac + Acetyl-CoA <=> CoA + H+ + Acetylated, deacetylated tetra-GlcNac  (cytosol_0)
   Genes: sma0772

337. citrate hydro-lyase, EC 4.2.1.3
   Citrate <=> Isocitrate  (cytosol_0)
   Genes: smc03846

338. rhizobactin 1021 core synthase, EC 6.3.2.38, 6.3.2.39
   2 N4-acetyl-N4-hydroxy-1-aminopropane + Citrate <=> 2 H2O + Rhizobactin core  (cytosol_0)
   Genes: sma2404 and sma2410

339. 2-Methylpropanoyl-CoA:oxygen 2,3-oxidoreductase, EC 1.3.99.2
   2 Isobutyryl-CoA + O2 => 2 Methacrylyl-CoA + 2 H2O  (cytosol_0)
   Genes: sma1400 or smc01639 or sma2091

340. NCAIR synthetase and NCAIR mutase
   ATP + AIR + H2CO3 => 5'-Phosphoribosyl-4-carboxy-5-aminoimidazole + H+ + Phosphate + ADP  (cytosol_0)
   Genes: smc04001 and smc04002

341. Precorrin 3A + Oxygen <=> Precorrin 3B
   Precorrin 3A + 0.5 O2 <=> Precorrin 3B  (cytosol_0)
   Genes: smc03193

342. 3-Phospho-D-glyceroyl phosphate phosphohydrolase, EC 3.6.1.7
   H2O + 1,3-Bisphospho-D-glycerate => 2 H+ + Phosphate + 3-Phosphoglycerate  (cytosol_0)
   Genes: smb20590

343. Glycolate oxidase
   2-Demethylmenaquinone 8 + Glycolate => Glyoxalate + 2-Demethylmenaquinol 8  (cytosol_0)
   Genes: smc00926 and smc00832 and smc00833

344. aldehyde dehydrogenase (glyoxylate, NAD)
   H2O + Glyoxalate + NAD <=> 2 H+ + Oxalate + NADH  (cytosol_0)
   Genes: sma0796 or sma0220

345. Glycolate oxidase
   Ubiquinone-8 + Glycolate <=> Ubiquinol-8 + Glyoxalate  (cytosol_0)
   Genes: smc00926 and smc00832 and smc00833

346. NAD kinase (dTTP), EC 2.7.1.23
   TTP + NAD <=> NADP + dTDP  (cytosol_0)
   Genes: smc01331

347. Lysophospholipase L2 (2-acylglycerophosphoethanolamine, n-C14:1), EC 3.1.1.5
   H2O + 2-Acyl-sn-glycero-3-phosphoethanolamine tetradec-7-enoyl => H+ + Glycerophosphoethanolamine + tetradecenoate  (cytosol_0)
   Genes: smc04041 or smc02818

348. FACOAL150(ISO), EC 6.2.1.3
   H+ + ATP + CoA + fa3 => AMP + PPi + fa3coa  (cytosol_0)
   Genes: smc00592 or smc02162 or smc00965 or smc00261

349. Undecaprenyl-diphospho-N-acetylmuramoyl-(N-acetylglucosamine)-, EC 6.3.1.2
   ATP + NH3 + Undecaprenyl-diphospho-N-acetylmuramoyl--N-acetylglucosamine-L-ala-D-glu-meso-2-6-diaminopimeloyl-D-ala-D-ala => H+ + Phosphate + Undecaprenyl-diphospho-N-acetylmuramoyl-(N-acetylglucosamine)-L-alanyl-D-glutaminyl-meso-2,6-diaminopimeloyl-D-alanyl-D-alanine + ADP  (cytosol_0)
   Genes: smc00948

350. rxn03931, EC 3.7.1.-
   H2O + DKDI => H+ + DKH  (cytosol_0)
   Genes: smc01166

351. ATP:5-dehydro-2-deoxy-D-gluconate 6-phosphotransferase, EC 2.7.1.92
   ATP + DKH <=> DKHP + ADP  (cytosol_0)
   Genes: smc00432 and smc01165

352. Lysophospholipase L2 (2-acylglycerophosphoglycerol, n-C14:1), EC 3.1.1.5
   H2O + 2-Acyl-sn-glycero-3-phosphoglycerol tetradec-7-enoyl => H+ + tetradecenoate + Glycerophosphoglycerol  (cytosol_0)
   Genes: smc04041 or smc02818

353. Lysophospholipase L1 (2-acylglycerophosphoethanolamine, n-C18:0) (periplasm), EC 3.1.1.5
   H+ + H2O + L-2-Lysophosphatidylethanolamine => ocdca + Glycerophosphoethanolamine  (cytosol_0)
   Genes: smc04041 or smc02818

354. D-Amino acid dehydrogenase, EC 1.4.99.1
   FAD + H2O + D-Alanine <=> Pyruvate + NH3 + FADH2  (cytosol_0)
   Genes: smc03265 or smc00797 or smc03200

355. 2-Acetolactate pyruvate-lyase (carboxylating), EC 2.2.1.6
   ALCTT + TPP <=> 2-Hydroxyethyl-ThPP + Pyruvate  (cytosol_0)
   Genes: smc01431 and smc01430

356. (S)-2-Aceto-2-hydroxybutanoate pyruvate-lyase (carboxylating), EC 2.2.1.6
   2-Hydroxyethyl-ThPP + 2-Oxobutyrate <=> 2-Aceto-2-hydroxybutanoate + TPP  (cytosol_0)
   Genes: smc01431 and smc01430

357. 2-Acetolactate methylmutase, EC 5.4.99.3
   ALCTT <=> 2-Oxo-3-hydroxyisovalerate  (cytosol_0)
   Genes: smc04346

358. 2-octaprenyl-6-methoxyphenol hydroxylase
   2-Octaprenyl-6-methoxyphenol + O2 => H2O + 2-Octaprenyl-6-methoxy-1,4-benzoquinone  (cytosol_0)
   Genes: smc03804 or smc00316

359. FACOAL160(ISO), EC 6.2.1.3
   H+ + ATP + fa6 + CoA => AMP + PPi + fa6coa  (cytosol_0)
   Genes: smc00592 or smc02162 or smc00965 or smc00261

360. Dihydrolipoamide:NAD+ oxidoreductase, EC 1.8.1.4
   Dihydrolipoamide + NAD <=> Lipoamide + H+ + NADH  (cytosol_0)
   Genes: smc02487 or smc03204 or smc01035

361. Sulfate adenyltransferase, EC 2.7.7.4
   ATP + Sulfate + H2O + GTP <=> APS + Phosphate + PPi + GDP  (cytosol_0)
   Genes: (smc00091 or sma0855 or smb21223) and (smb21224 or smc00090 or sma0857)

362. APSPTi, EC 1.8.4.10
   APS + trdrd => trdox + AMP + Sulfite  (cytosol_0)
   Genes: smc00092 and smc00092

363. peptide-methionine:thioredoxin-disulfide S-oxidoreductase, EC 1.8.4.12
   trdox + H2O + Peptide-L-methionine <=> Peptide-L-methionine (R)-S-oxide + trdrd  (cytosol_0)
   Genes: smc00117 or smc01724 or sma1894

364. cysteine synthase (Thiosulfate), EC 2.5.1.47
   H2S2O3 + trdrd + O-Acetyl-L-serine => trdox + L-Cysteine + Sulfite + Acetate  (cytosol_0)
   Genes: smc00421 or smc01174

365. FACOAL170(ISO), EC 6.2.1.3
   H+ + ATP + CoA + fa11 => AMP + fa11coa + PPi  (cytosol_0)
   Genes: smc00592 or smc02162 or smc00965 or smc00261

366. NADH dehydrogenase (demethylmenaquinone-8 & 0 protons), EC 1.6.5.3
   H+ + NADH + 2-Demethylmenaquinone 8 => NAD + 2-Demethylmenaquinol 8  (cytosol_0)
   Genes: smc04452 or smb20861

367. NG,NG-Dimethyl-L-arginine dimethylamidohydrolase, EC 3.5.3.18
   NG,NG-Dimethyl-L-arginine + H2O => (CH3)2NH + Citrulline  (cytosol_0)
   Genes: smb21304

368. nitric oxide, NADPH2:oxygen oxidoreductase, EC 1.14.12.17
   2 NO + 2 O2 + NADPH <=> H+ + NADP + 2 Nitrate  (cytosol_0)
   Genes: sma1191

369. nitric oxide, NAD(P)H2:oxygen oxidoreductase, EC 1.14.12.17
   2 NO + NADH + 2 O2 <=> H+ + 2 Nitrate + NAD  (cytosol_0)
   Genes: sma1191

370. Cystathionine L-homocysteine-lyase (deaminating), EC 4.4.1.8
   H2O + Cystathionine => Pyruvate + NH3 + Homocysteine  (cytosol_0)
   Genes: smc02117

371. FACOAL140(ISO), EC 6.2.1.3
   H+ + ATP + fa1 + CoA => AMP + PPi + fa1coa  (cytosol_0)
   Genes: smc00592 or smc02162 or smc00965 or smc00261

372. alpha-N-arabinofuranosidase, EC 3.2.1.55
   2 H2O + Arabinan => 3 L-Arabinose  (cytosol_0)
   Genes: smb20924

373. MECDPDH
   H+ + 2-C-methyl-D-erythritol2-4-cyclodiphosphate + NADH => H2O + NAD + 1-Hydroxy-2-methyl-2-butenyl 4-diphosphate  (cytosol_0)
   Genes: smc03888

374. R Tartrate carboxy lyase, EC 4.1.1.73
   H+ + Tartrate => CO2 + Glycerate  (cytosol_0)
   Genes: sma1846 and sma1846

375. guanylate kinase (GMP:dATP), EC 2.7.4.8
   GMP + dATP <=> dADP + GDP  (cytosol_0)
   Genes: smc00577 or smb21170

376. FACOAL150(anteiso), EC 6.2.1.3
   H+ + ATP + fa4 + CoA => AMP + fa4coa + PPi  (cytosol_0)
   Genes: smc00592 or smc02162 or smc00965 or smc00261

377. 4-amino-5-hydroxymethyl-2-methylpyrimidine synthetase
   H2O + AIR <=> 2 H+ + Phosphate + Toxopyrimidine + Glycolaldehyde + 0.5 O2  (cytosol_0)
   Genes: smb20615

378. adenylate kinase (Inorganic triphosphate), EC 2.7.4.3
   H+ + AMP + Triphosphate <=> PPi + ADP  (cytosol_0)
   Genes: smc01288

379. 4a-hydroxytetrahydrobiopterin hydro-lyase, EC 4.2.1.96
   4a-Hydroxytetrahydrobiopterin <=> Dihydrobiopterin + H2O  (cytosol_0)
   Genes: smc03834

380. rxn00847, EC 1.1.99.8
   Pyrroloquinoline-quinone + Methanol => PQQH2 + Formaldehyde  (cytosol_0)
   Genes: smb20173

381. Ferredoxin:NADP+ oxidoreductase, EC 1.18.1.2
   H+ + NADP + Reducedferredoxin <=> Oxidizedferredoxin + NADPH  (cytosol_0)
   Genes: smc02122 or sma0811

382. 1L-myo-Inositol-1-phosphate lyase (isomerizing), EC 5.5.1.4
   Inositol 1-phosphate <=> D-glucose-6-phosphate  (cytosol_0)
   Genes: smb20249

383. FACOAL170(anteiso), EC 6.2.1.3
   H+ + ATP + fa12 + CoA => fa12coa + AMP + PPi  (cytosol_0)
   Genes: smc00592 or smc02162 or smc00965 or smc00261

384. Lysophospholipase L2 (2-acylglycerophosphotidate, n-C14:1), EC 3.1.1.5
   H2O + 2-tetradec-7-enoyl-sn-glycerol 3-phosphate => H+ + Glycerol-3-phosphate + tetradecenoate  (cytosol_0)
   Genes: smc04041 or smc02818

385. Undecaprenyl-diphospho-N-acetylmuramoyl-(N-acetylglucosamine)-, EC 6.3.1.2
   ATP + NH3 + Undecaprenyl-diphospho-N-acetylmuramoyl-(N-acetylglucosamine)-L-alanyl-D-glutamyl-L-lysyl-D-alanyl-D-alanine => H+ + Phosphate + Undecaprenyl-diphospho-N-acetylmuramoyl-(N-acetylglucosamine)-L-alanyl-D-glutaminyl-L-lysyl-D-alanyl-D-alanine + ADP  (cytosol_0)
   Genes: smc00948

386. 3-Hydroxy-2-methylpropanoate:NAD+ oxidoreductase, EC 1.1.1.35
   3-Hydroxyisobutyrate + NAD <=> H+ + 3-Oxo-2-methylpropanoate + NADH  (cytosol_0)
   Genes: (smb20710 or smb20751) or (smc01638 or smc02227)

387. 2-Methyl-3-oxopropanoate:NAD+ oxidoreductase (CoA-propanoylating), EC 1.2.1.27
   3-Oxo-2-methylpropanoate + NAD + CoA <=> Propionyl-CoA + CO2 + NADH  (cytosol_0)
   Genes: smc00781

388. aldehyde dehydrogenase (aminoacetaldehyde, NAD)
   H2O + NAD + Aminoacetaldehyde => 2 H+ + NADH + Glycine  (cytosol_0)
   Genes: sma0796 or sma0220

389. aminopeptidase
   gly-pro-L + H2O => H+ + L-Proline + Glycine  (cytosol_0)
   Genes: smc02825 or sma1473 or smc02370 or (smb21002 or smc00298) or smc00585

390. aminopeptidase, EC 3.4.13.18
   H2O + Ala-Leu => L-Leucine + L-Alanine  (cytosol_0)
   Genes: smc02825 or sma1473 or smc02370 or (smb21002 or smc00298) or smc00585

391. S-adenosylmethione:2-demethylmenaquinone methyltransferase
   2-Demethylmenaquinone 8 + S-Adenosyl-L-methionine => H+ + S-Adenosyl-homocysteine + Menaquinone 8  (cytosol_0)
   Genes: smc01155

392. NADH dehydrogenase (menaquinone-8 & 0 protons), EC 1.6.5.3
   H+ + NADH + Menaquinone 8 => NAD + Menaquinol 8  (cytosol_0)
   Genes: smc04452 or smb20861

393. Glycolate oxidase
   Menaquinone 8 + Glycolate => Glyoxalate + Menaquinol 8  (cytosol_0)
   Genes: smc00926 and smc00832 and smc00833

394. dihydroorotic acid (menaquinone-8), EC 1.3.3.1
   S-Dihydroorotate + Menaquinone 8 => Orotate + Menaquinol 8  (cytosol_0)
   Genes: smc02245

395. Ferrocytochrome-c:oxygen oxidoreductase, EC 1.9.3.1
   4 H+ + 4 Cytochrome c2+ + O2 <=> 2 H2O + 4 Cytochrome c3+  (cytosol_0)
   Genes: (sma0769 or sma1213 or sma0617) or smc01983 or (smc00009 or smb20174 or smb21368) or smc01985 or (smc00010 or smb21370) or (sma0766 or sma0615 or sma1216) or (sma0616 or sma1214 or sma0767) or (sma0765 or sma1220 or sma0612) or (smb21370 or smc00013) or smc01982 or smc03941 or smc01984

396. Nitrogen:(NAD) oxidoreductase (N2O-forming), EC 1.7.99.6
   NADH + Nitrous oxide => H2O + N2 + NAD  (cytosol_0)
   Genes: sma1182

397. rxn04132
   H2O + 5-Hydroxyisourate => CO2 + (R)-Allantoin  (cytosol_0)
   Genes: smb20872 or smb21285

398. rxn04133
   H2O + 5-Hydroxyisourate => Allantoin + CO2  (cytosol_0)
   Genes: none (spontaneous)

399. Allantoin amidohydrolase, EC 3.5.2.5
   Allantoin + H2O <=> H+ + Allantoate  (cytosol_0)
   Genes: sma0552

400. O-Succinylbenzoyl-CoA 1,4-dihydroxy-2-naphthoate-lyase, EC 4.1.3.36
   Succinylbenzoyl-CoA => 1-4-Dihydroxy-2-naphthoate + CoA  (cytosol_0)
   Genes: unknown gene

401. isochorismate:2-oxoglutarate:cyclodienyltransferase(decarboxylating,, EC 2.5.1.64
   Isochorismate + H+ + 2-Oxoglutarate => Pyruvate + CO2 + SHCHC  (cytosol_0)
   Genes: unknown gene

402. trans-hexaprenyltranstransferase, EC 2.5.1.30
   all-trans-Hexaprenyl diphosphate + Isopentenyldiphosphate => all-trans-Heptaprenyl diphosphate + PPi  (cytosol_0)
   Genes: unknown gene

403. rxn12008, EC 2.5.1.-
   Isopentenyldiphosphate + all-trans-Heptaprenyl diphosphate => Farnesylfarnesylgeraniol + PPi  (cytosol_0)
   Genes: unknown gene

404. Spermidine synthase
   Putrescine + S-Adenosyl-L-methionine => 5-Methylthioadenosine + CO2 + Spermidine  (cytosol_0)
   Genes: unknown gene

405. LPS heptose kinase I (LPS core synthesis), EC 2.7.-.-
   ATP + heptosyl-heptosyl-kdo2-lipidA => ADP + phospho-heptosyl-heptosyl-kdo2-lipidA  (cytosol_0)
   Genes: unknown gene

406. heptosyltransferase III (LPS core synthesis), EC 2.4.1.-
   ADP-L-glycero-D-manno-heptose + phospho-heptosyl-heptosyl-kdo2-lipidA => heptosyl-phospho-heptosyl-heptosyl-kdo2-lipidA + ADP  (cytosol_0)
   Genes: unknown gene

407. LPS heptose kinase II (LPS core synthesis)
   ATP + heptosyl-phospho-heptosyl-heptosyl-kdo2-lipidA => phospho-heptosyl-phospho-heptosyl-heptosyl-kdo2-lipidA + ADP  (cytosol_0)
   Genes: unknown gene

408. 3-deoxy-D-manno-octulosonic acid transferase III (LPS core biosynthesis)
   phospho-heptosyl-phospho-heptosyl-heptosyl-kdo2-lipidA + CMP-KDO => kdo-phospho-heptosyl-phospho-heptosyl-heptosyl-kdo2-lipidA + CMP  (cytosol_0)
   Genes: unknown gene

409. rhamnosyltransferase I (LPS core biosynthesis)
   kdo-phospho-heptosyl-phospho-heptosyl-heptosyl-kdo2-lipidA + dTDP-rhamnose => inner core oligosaccharide lipid A + dTDP  (cytosol_0)
   Genes: unknown gene

410. glucosyltransferase I (LPS core synthesis), EC 2.4.1.-
   inner core oligosaccharide lipid A + UDP-glucose => glucosyl-inner core oligosaccharide lipid A + UDP  (cytosol_0)
   Genes: smc01222 or smc01221 or smc01220

411. galactosyltransferase I (LPS core synthesis), EC 2.4.1.-
   glucosyl-inner core oligosaccharide lipid A + UDP-glucose => UDP + galactosyl-glucosyl-inner core oligosaccharide lipid A  (cytosol_0)
   Genes: unknown gene

412. glucosyltransferase II (LPS core synthesis), EC 2.4.1.-
   UDP-glucose + galactosyl-glucosyl-inner core oligosaccharide lipid A => UDP + glucosyl-galactosyl-glucosyl-inner core oligosaccharide lipid A  (cytosol_0)
   Genes: smc01222 or smc01221 or smc01220

413. glucosyltransferase III (LPS core synthesis), EC 2.4.1.-
   UDP-glucose + glucosyl-galactosyl-glucosyl-inner core oligosaccharide lipid A => UDP + glucosyl-glucosyl-galactosyl-glucosyl-inner core oligosaccharide lipid A  (cytosol_0)
   Genes: smc01222 or smc01221 or smc01220

414. heptosyltransferase IV (LPS core synthesis), EC 2.4.1.56
   ADP-L-glycero-D-manno-heptose + glucosyl-glucosyl-galactosyl-glucosyl-inner core oligosaccharide lipid A => core oligosaccharide lipid A + ADP  (cytosol_0)
   Genes: unknown gene

415. EX H
   H+ <=> H_b  (extracellular_0)

416. EX Glycogen
   Glycogen <=> Glycogen_b  (extracellular_0)

417. EX Mannan
   Mannan <=> Mannan_b  (extracellular_0)

418. EX a-Methyl-DGlucoside
   a-Methyl-D-Glucoside <=> methylglucoside  (extracellular_0)

419. EX Sec-Butylamine
   Sec-Butylamine <=> Isobutylamine  (extracellular_0)

420. ATP:adonitol 1-phosphotransferase, EC 2.7.1.27
   Ribitol + ATP <=> Adonitol 1-phosphate + ADP  (cytosol_0)
   Genes: smc01623

421. Adonitol 1-phosphate dehydrogenase
   Adonitol 1-phosphate + NAD <=> L-xylulose 1-phosphate + NADH + H+  (cytosol_0)
   Genes: smc01622

422. L-xylulose 1-phosphate aldolase
   L-xylulose 1-phosphate <=> D-Ribulose 1-phosphate  (cytosol_0)
   Genes: smc01623

423. Adonitol 1-phosphate dehydrogenase
   L-arabitol 1-phosphate + H2O <=> D-Ribulose 1-phosphate + ADP + H+  (cytosol_0)
   Genes: smc01622

424. D-ribulose 1-phosphate phosphatase
   D-Ribulose 1-phosphate <=> Phosphate + D-Ribulose  (cytosol_0)
   Genes: smc01617

425. ATP:L-arabitol 1-phosphotransferase, EC 2.7.1.27
   L-Lyxitol + ATP <=> L-arabitol 1-phosphate + ADP  (cytosol_0)
   Genes: smc01623

426. N,N,N-trimethylamine,NADPH:oxygen oxidoreductase, EC 1.14.13.148
   (CH3)3N + NADPH + H+ + O2 <=> (CH3)3NO + NADP + H2O  (cytosol_0)
   Genes: smc04149

427. D-proline ABC transport
   D-Proline + ATP + H2O => D-Proline + H+ + Phosphate + ADP  (cytosol_0)
   Genes: smb20263 and smb20264 and smb20265 and smb20266

428. phosphonoacetaldehyde dehydrogenase, EC 1.2.1.-
   Phosphonoacetaldehyde + H2O + NAD <=> H+ + NADH + Fosfonet  (cytosol_0)
   Genes: smb21539

429. Malonyl-CoA synthetase, EC 6.2.1.-
   ATP + Malonate + CoA => AMP + PPi + Malonyl-CoA  (cytosol_0)
   Genes: sma0150

430. b-ketoacyl synthetase (n-C14:0), EC 2.3.1.41
   17 H+ + Acetyl-CoA + 12 NADPH + 6 Malonyl-CoA => 12 NADP + 5 H2O + 6 CO2 + Myristic acid + 7 CoA  (cytosol_0)
   Genes: smc00327 or smc00574 or smc01785 or smc04273

431. b-ketoacyl synthetase (n-C18:1), EC 2.3.1.41
   22 H+ + 8 Malonyl-CoA + Acetyl-CoA + 15 NADPH => octadecenoate + 15 NADP + 7 H2O + 8 CO2 + 9 CoA  (cytosol_0)
   Genes: smc00327 or smc00574 or smc01785 or smc04273

432. 1,3-diaminopropane monooxygenase, EC 1.14.13.59
   1,3-Propanediamine + NADPH + O2 <=> NADP + H2O + N4-hydroxy-1-aminopropane  (cytosol_0)
   Genes: sma2408

433. N4-hydroxy-1-aminopropane O-acetyltransferase, EC 2.3.1.102
   N4-hydroxy-1-aminopropane + Acetyl-CoA <=> CoA + N4-acetyl-N4-hydroxy-1-aminopropane  (cytosol_0)
   Genes: sma2406

434. N-acetylglucosaminyltransferase, disaccharide
   2 UDP-N-acetylglucosamine <=> 2 UDP + di-GlcNac  (cytosol_0)
   Genes: sma0866

435. N-acetylglucosaminyltransferase, trisaccharide
   di-GlcNac + UDP-N-acetylglucosamine <=> UDP + tri-GlcNac  (cytosol_0)
   Genes: sma0866

436. N-acetylglucosaminyltransferase, tetrasaccharide
   tri-GlcNac + UDP-N-acetylglucosamine <=> UDP + tetra-GlcNac  (cytosol_0)
   Genes: sma0866

437. Galactosamine kinase
   D-Chondrosamine + ATP => D-Galactosamine 6-phosphate + ADP  (cytosol_0)
   Genes: smb21217

438. ATP:erythritol 4-phosphotransferase, EC 2.7.1.27
   ATP + Phycite <=> ADP + D-Erythritol 4-phosphate  (cytosol_0)
   Genes: smc01623

439. Erythritol 4-phosphate dehydrogenase
   D-Erythritol 4-phosphate + NAD <=> D-Erythrulose + NADH + H+  (cytosol_0)
   Genes: smc01620

440. D-erythrulose-1-P dehydrogenase
   D-Erythrulose + NAD <=> 3-keto-erythrose-4-phosphate + NADH + H+  (cytosol_0)
   Genes: smc01616

441. 3-keto-erythrose-4-phosphate dehydrogenase
   3-keto-erythrose-4-phosphate + NAD <=> 3-keto-erythronate-4-phosphate + NADH + H+  (cytosol_0)
   Genes: unknown gene

442. uricase, EC 1.7.3.3
   H2O + O2 + Urate => CO2 + H2O2 + Allantoin  (cytosol_0)
   Genes: smc04388 or smc01534

443. DNA synthesis
   100 ATP + 18.95 dATP + 31.05 dCTP + 31.05 dGTP + 18.95 TTP + 100 H2O => DNA + 100 ADP + 100 Phosphate + 100 PPi + 100 H+  (cytosol_0)
   Genes: smc01231 and smc02782 and smc01567 and unknown genes and smc02802 and (smc03788 or sma0892 or smc01375) and (smc00024 or smc01910) and smc01233 and smc02069 and unknown gene and (smc03959 or smb20912) and smc02070 and smc01018 and smc01364 and (smc00617 or smc01167) and smc02905 and smc01461 and smc00415 and smc02496 and unknown gene and smc01878 and smc01761

444. RNA transcription
   121.91 ATP + 21.91 UTP + 28.09 CTP + 28.09 GTP + 100 H2O => 100 ADP + 100 Phosphate + 100 PPi + 100 H+ + RNA  (cytosol_0)
   Genes: smc02700 and smc01563 and smc01720 and unknown gene and smc01285 and unknown gene and smc03861 and smc00659 and smc01316 and unknown gene and smc02652 and smc01317 and smc02912

445. protein synthesis reaction
   319 L-Lysyl-tRNA + 1197 L-Alanyl-tRNA + 1015 L-Leucyl-tRNA + 393 L-Phenylalanyl-tRNA(Phe) + 730 L-Arginyl-tRNA + 289 Gln-tRNA(Gln) + 843 Glycyl-tRNA(Gly) + 213 L-Methionyl-tRNA + 755 L-Valyl-tRNA(Val) + 501 L-Prolyl-tRNA(Pro) + 228 L-Tyrosyl-tRNA(Tyr) + 529 L-Aspartyl-tRNA(Asp) + 582 L-Glutamyl-tRNA-Glu + 210 L-Histidyl-tRNA(His) + 513 L-Threonyl-tRNA(Thr) + 93 L-Cysteinyl-tRNA(Cys) + 546 L-Isoleucyl-tRNA(Ile) + 138 L-Tryptophanyl-tRNA(Trp) + 263 Asn-tRNA(Asn) + 578 L-Seryl-tRNA(Ser) + 30 N-Formylmethionyl-tRNA + 19930 H2O + 19930 GTP + 4.2 ATP => Protein + 319 tRNA(Lys) + 1197 tRNA(Ala) + 1015 tRNA(Leu) + 393 tRNA(Phe) + 730 tRNA(Arg) + 289 tRNA(Gln) + 843 tRNA(Gly) + 243 tRNA(Met) + 755 tRNA(Val) + 501 tRNA(Pro) + 228 tRNA(Tyr) + 529 tRNA(Asp) + 582 tRNA-Glu + 210 tRNA(His) + 513 tRNA(Thr) + 93 tRNA(Cys) + 546 tRNA(Ile) + 138 tRNA(Trp) + 263 tRNA(Asn) + 578 tRNA(Ser) + 19930 GDP + 19934.2 Phosphate + 4.2 ADP + 9964 H2O  (cytosol_0)
   Genes: smc00323 and smc00335 and smc00363 and smc00364 and smc01152 and smc04434 and smc00565 and smc00567 and smc00568 and smc01803 and smc01804 and smc01369 and smc01321 and smc01320 and smc01319 and smc01318 and smc01314 and smc01313 and smc01310 and smc01309 and smc01308 and smc01307 and smc01306 and smc01305 and smc01304 and smc01303 and smc01302 and smc01301 and smc01300 and smc01299 and smc01298 and smc01297 and smc01296 and smc01295 and smc01294 and smc01293 and smc01292 and smc01291 and smc01290 and smc01287 and smc01286 and smc01283 and smc02101 and smc00485 and smc04320 and smc02692 and smc00704 and smc03990 and smc04003 and smc03934 and smc03770 and smc03772 and smc03859 and smc03863 and smc03881 and (smc02676 or smc02675 or smc03222) and (smc02668 or smc02462 or smc03220) and (smc02669 or smc02535 or smc03221)

446. Glucosyltransferase
   alpha-D-Galactosyl-diphosphoundecaprenol + UDP-glucose <=> EPSI intermediate - 1 galactose 1 glucose + UDP  (cytosol_0)
   Genes: smb20957

447. Glucosyltransferase
   EPSI intermediate - 1 galactose 1 glucose + UDP-glucose <=> EPSI intermediate - 1 galactose 2 glucose + UDP  (cytosol_0)
   Genes: smb20956

448. Acetyltransferase
   EPSI intermediate - 1 galactose 2 glucose + Acetyl-CoA <=> EPSI intermediate - 1 galactose 2 glucose 1 acetyl + CoA  (cytosol_0)
   Genes: smb20943

449. Glucosyltransferase
   EPSI intermediate - 1 galactose 2 glucose 1 acetyl + UDP-glucose <=> EPSI intermediate - 1 galactose 3 glucose 1 acetyl + UDP  (cytosol_0)
   Genes: smb20958

450. Glucosyltransferase
   EPSI intermediate - 1 galactose 3 glucose 1 acetyl + UDP-glucose <=> EPSI intermediate - 1 galactose 4 glucose 1 acetyl + UDP  (cytosol_0)
   Genes: smb20959

451. Glucosyltransferase
   EPSI intermediate - 1 galactose 4 glucose 1 acetyl + UDP-glucose <=> EPSI intermediate - 1 galactose 5 glucose 1 acetyl + UDP  (cytosol_0)
   Genes: smb20948

452. Glucosyltransferase
   EPSI intermediate - 1 galactose 5 glucose 1 acetyl + UDP-glucose <=> EPSI intermediate - 1 galactose 6 glucose 1 acetyl + UDP  (cytosol_0)
   Genes: smb21690

453. Succinyltransferase
   EPSI intermediate - 1 galactose 6 glucose 1 acetyl + Succinyl-CoA <=> EPSI intermediate - 1 galactose 6 glucose 1 acetyl 1 succinyl + UDP  (cytosol_0)
   Genes: smb20954

454. Glucosyltransferase
   EPSI intermediate - 1 galactose 6 glucose 1 acetyl 1 succinyl + UDP-glucose <=> EPSI intermediate - 1 galactose 7 glucose 1 acetyl 1 succinyl + UDP  (cytosol_0)
   Genes: unknown gene

455. Pyruvyltransferase
   EPSI intermediate - 1 galactose 7 glucose 1 acetyl 1 succinyl + Phosphoenolpyruvate + H2O <=> EPSI intermediate - 1 galactose 7 glucose 1 acetyl 1 succinyl 1 pyruvate + Phosphate + H+  (cytosol_0)
   Genes: smb20949

456. 5,6-dimethylbenzimidazole synthase, EC 1.13.11.79
   FMNH2 + O2 <=> Dimethylbenzimidazole + D-Erythrose4-phosphate + H2O  (cytosol_0)
   Genes: smc00166

457. Acetyl-CoA:carbon-dioxide ligase (ADP-forming), EC 6.4.1.2
   Carboxybiotin-carboxyl-carrier protein + Acetyl-CoA => Holo-[carboxylase] + Malonyl-CoA  (cytosol_0)
   Genes: smc02764 and smc00690

458. biotin-carboxyl-carrier-protein:carbon-dioxide ligase (ADP-forming), EC 6.3.4.14
   ATP + Holo-[carboxylase] + H2CO3 <=> H+ + Phosphate + Carboxybiotin-carboxyl-carrier protein + ADP  (cytosol_0)
   Genes: smc01345 and smc01344

459. (S)-2-methylbutanoyl-CoA:acceptor 2,3-oxidoreductase, EC 1.3.99.12
   FADH2 + Tiglyl-CoA => FAD + 2-Methylbutyryl-CoA  (cytosol_0)
   Genes: smb20753

460. (S)-2-methylbutanoyl-CoA:oxygen 2,3-oxidoreductase, EC 1.3.99.2
   2 2-Methylbutyryl-CoA + O2 => 2 H2O + 2 Tiglyl-CoA  (cytosol_0)
   Genes: sma1400 or smc01639 or sma2091